Redox Metabolism in an organism or community that the file does not name
Subsystem of SRR9220801.asm1 (Gibbons-Lab/2021_microbiome_course_data), a genome-scale metabolic model of an organism or community that the file does not name. It holds 5 reactions and 9 genes.
The model file names no subsystems; reactions are grouped by the subsystem or pathway that their identifiers have in BiGG, VMH, KEGG or MetaCyc, so a group may be only a fragment of its pathway.

- Formaldehyde + H2O + NAD+ → Formate + 2 H+ + NADH in the cytosol. Aldehyde dehydrogenase  formaldehyde  NAD (EC 1.2.1.46), encoded by k141_48_41 or k141_63_13 or k141_76_64.
- 2 H+ [cytosol] + Menaquinol 8 [cytosol] + 0.5 O2 [cytosol] → H2O [cytosol] + 2 H+ [extracellular space] + Menaquinone 8 [cytosol]. CYTBD2, encoded by k141_125_142 and k141_199_15 and k141_245_149.
- Formyl-CoA(4-) + H2O → CoA + Formate + H+ in the cytosol. Formyl coa hydrolase (EC 3.1.2.10), encoded by k141_262_9.
- Carboxymycobactin T (R=8 carbon, final carbon is carboxyl group) [cytosol] + Iron (Fe3+) [extracellular space] → Iron(III) chelated carboxymycobactin T (R=8 carbon, final carbon is carboxyl group) [cytosol]. CMCBTFL, encoded by k141_275_26 and k141_275_27.
- Iron(III) chelated carboxymycobactin T (R=8 carbon, final carbon is carboxyl group) → Carboxymycobactin T (R=8 carbon, final carbon is carboxyl group) + Iron (Fe3+) + H+ in the cytosol. CMCBTFU, encoded by k141_275_26 and k141_275_27.